One subsystem of KBase model GCF_000217815.1, a genome-scale metabolic model of Pseudothermotoga thermarum DSM 5069: 11 reactions and 3 genes.
The model file names no subsystems; reactions are grouped by the subsystem or pathway that their identifiers have in BiGG, VMH, KEGG or MetaCyc, so a group may be only a fragment of its pathway.

1. L-Tyrosine:2-oxoglutarate aminotransferase, EC 2.6.1.1, 2.6.1.5, 2.6.1.57
   2-Oxoglutarate + L-Tyrosine ⇌ L-Glutamate + p-hydroxyphenylpyruvate  (cytosol)
   Genes: (THETH_RS06440 and THETH_RS04440) or THETH_RS05185

2. S-adenosyl-L-methionine:3-(all-trans-octaprenyl)benzene-1,2-diol 2-O-methyltransferase, EC 2.1.1.222
   S-Adenosyl-L-methionine + 2-Octaprenyl-6-hydroxyphenol → S-Adenosyl-homocysteine + H+ + 2-Octaprenyl-6-methoxyphenol  (cytosol)

3. Chorismate hydroxymutase, EC 5.4.4.2, 5.4.99.6
   Chorismate → Isochorismate  (cytosol)

4. all-trans-octaprenyl-diphosphate:4-hydroxybenzoate 3-octaprenyltransferase, EC 2.5.1.-, 2.5.1.39
   4-Hydroxybenzoate + Farnesylfarnesylgeraniol → PPi + H+ + 3-Octaprenyl-4-hydroxybenzoate  (cytosol)

5. 3-octaprenyl-4-hydroxybenzoate carboxy-lyase, EC 4.1.1.-
   H+ + 3-Octaprenyl-4-hydroxybenzoate → CO2 + 2-Octaprenylphenol  (cytosol)

6. rxn03397_c0, EC 2.1.1.201
   S-Adenosyl-L-methionine + 2-Octaprenyl-6-methoxy-1,4-benzoquinone → S-Adenosyl-homocysteine + H+ + 2-Octaprenyl-3-methyl-6-methoxy-1,4-benzoquinone  (cytosol)

7. 2-Octaprenyl-3-methyl-6-methoxy-1,4-benzoquinone ,NADPH2:oxygen oxidoreductase, EC 1.14.13.-
   NADPH + O2 + H+ + 2-Octaprenyl-3-methyl-6-methoxy-1,4-benzoquinone → H2O + NADP + 2-Octaprenyl-3-methyl-5-hydroxy-6-methoxy-1,4-benzoquinone  (cytosol)

8. 3-demethylubiquinone-9 3-o-methyltransferase, EC 2.1.1.64
   S-Adenosyl-L-methionine + 2-Octaprenyl-3-methyl-5-hydroxy-6-methoxy-1,4-benzoquinone → S-Adenosyl-homocysteine + H+ + Ubiquinone-8  (cytosol)

9. (1R,6R)-6-hydroxy-2-succinylcyclohexa-2,4-diene-1-carboxylate hydrolyase (2-succinylbenzoate-forming), EC 4.2.1.113
   SHCHC → H2O + Succinylbenzoate  (cytosol)

10. O-Succinylbenzoate:CoA ligase (AMP-forming), EC 6.2.1.26
   ATP + CoA + Succinylbenzoate → PPi + AMP + H+ + Succinylbenzoyl-CoA  (cytosol)

11. O-Succinylbenzoyl-CoA 1,4-dihydroxy-2-naphthoate-lyase, EC 4.1.3.36
   Succinylbenzoyl-CoA → CoA + 1-4-Dihydroxy-2-naphthoate  (cytosol)

Subsystem: Ubiquinone and other terpenoid-quinone biosynthesis